1720194.0 (lanl/friendlyNets): Purine metabolism
Organism: Clostridium sp. AT4
63 reactions and 57 genes.
The model file names no subsystems; reactions are grouped by the subsystem or pathway that their identifiers have in BiGG, VMH, KEGG or MetaCyc, so a group may be only a fragment of its pathway.

1. XTP pyrophosphohydrolase (rxn01962_c0), EC 3.6.1.-, 3.6.1.19, 3.6.1.66
   XTP + H2O -> XMP + PPi + 2 H+  (cytosol)
   Genes: WP_066544542.1

2. Xanthosine-5'-phosphate:L-glutamine amido-ligase (AMP-forming) (rxn00917_c0), EC 6.3.5.2
   H2O + ATP + L-Glutamine + XMP -> PPi + AMP + L-Glutamate + 3 H+ + GMP  (cytosol)
   Genes: WP_066543971.1 or WP_066546037.1 or WP_066543971.1 or WP_066546037.1

3. Guanosine 5'-monophosphate phosphohydrolase (rxn00913_c0), EC 3.1.3.5
   GMP + H2O -> Guanosine + Phosphate  (cytosol)
   Genes: WP_066543468.1 or WP_066550498.1

4. guanosine:phosphate alpha-D-ribosyltransferase (rxn01548_c0), EC 2.4.2.1, 2.4.2.15
   Phosphate + Guanosine <-> Guanine + Ribose 1-phosphate  (cytosol)
   Genes: WP_066548591.1 or WP_066544952.1

5. GMP:diphosphate 5-phospho-alpha-D-ribosyltransferase (rxn00915_c0), EC 2.4.2.22, 2.4.2.7, 2.4.2.8
   PRPP + Guanine -> PPi + H+ + GMP  (cytosol)
   Genes: WP_066545123.1

6. ATP:GMP phosphotransferase (rxn00239_c0), EC 2.7.4.8
   ATP + H+ + GMP <-> ADP + GDP  (cytosol)
   Genes: WP_066543108.1 or WP_066548775.1

7. Deoxyguanosine:orthophosphate ribosyltransferase (rxn01446_c0), EC 2.4.2.1, 2.4.2.4
   Phosphate + Deoxyguanosine <-> Guanine + deoxyribose-1-phosphate  (cytosol)
   Genes: WP_066548591.1 or WP_066544952.1

8. Guanine aminohydrolase (rxn01225_c0), EC 3.5.4.3
   H2O + H+ + Guanine -> NH3 + XAN  (cytosol)
   Genes: WP_066543191.1 or WP_066544817.1

9. hypoxanthine:NAD+ oxidoreductase (rxn01297_c0), EC 1.17.1.4
   NAD + H2O + HYXN <-> NADH + XAN + H+  (cytosol)
   Genes: WP_066547142.1 or WP_066548378.1 or WP_066547863.1 or WP_066547877.1 or WP_066548376.1 or WP_066547874.1

10. xanthine:NAD+ oxidoreductase (rxn01522_c0), EC 1.1.1.204, 1.17.1.4
   H2O + NAD + XAN -> Urate + NADH + H+  (cytosol)
   Genes: (WP_066547142.1 or WP_066548378.1 or WP_066547863.1) and (WP_066547877.1 or WP_066548376.1) and WP_066547874.1

11. Xanthosine ribohydrolase (rxn01545_c0), EC 3.2.2.1, 3.2.2.8
   Xanthosine + H2O <-> D-Ribose + XAN  (cytosol)
   Genes: WP_066545200.1 or WP_242963003.1

12. Inosine ribohydrolase (rxn01299_c0), EC 3.2.2.1, 3.2.2.2, 3.2.2.8
   H2O + Inosine <-> D-Ribose + HYXN  (cytosol)
   Genes: WP_066545200.1 or WP_242963003.1

13. Guanosine ribohydrolase (rxn01226_c0), EC 3.2.2.1, 3.2.2.8
   H2O + Guanosine <-> D-Ribose + Guanine  (cytosol)
   Genes: WP_066545200.1 or WP_242963003.1

14. IMP:diphosphate phospho-D-ribosyltransferase (rxn00836_c0), EC 2.4.2.8
   PRPP + HYXN -> PPi + H+ + IMP  (cytosol)
   Genes: WP_066545123.1

15. IMP:L-aspartate ligase (GDP-forming) (rxn00838_c0), EC 6.3.4.4
   GTP + L-Aspartate + IMP -> Phosphate + GDP + 2 H+ + Adenylosuccinate  (cytosol)
   Genes: WP_066550763.1

16. N6-(1,2-dicarboxyethyl)AMP AMP-lyase (fumarate-forming) (rxn00800_c0), EC 4.3.2.2
   Adenylosuccinate <-> AMP + Fumarate  (cytosol)
   Genes: WP_066548204.1 or WP_066548204.1

17. 1-(5'-Phosphoribosyl)-5-amino-4-(N-succinocarboxamide)-imidazole AMP-lyase (rxn03136_c0), EC 4.3.2.2
   SAICAR <-> H+ + Fumarate + AICAR  (cytosol)
   Genes: WP_066548204.1

18. 1-(5'-Phosphoribosyl)-5-amino-4-imidazolecarboxamide:pyrophosphate phosphoribosyltransferase (rxn03039_c0), EC 2.4.2.7
   AICAR + PPi + H+ <-> 5-Amino-4-imidazolecarboxyamide + PRPP  (cytosol)
   Genes: WP_066545009.1

19. AMP:diphosphate phospho-D-ribosyltransferase (rxn00139_c0), EC 2.4.2.7, 2.4.2.8
   PRPP + Adenine -> PPi + AMP + H+  (cytosol)
   Genes: WP_066545009.1

20. 5-phosphoribosylamine:diphosphate phospho-alpha-D-ribosyltransferase (glutamate-amidating) (rxn00790_c0), EC 2.4.2.14
   H2O + L-Glutamine + PRPP -> 5-Phosphoribosylamine + PPi + L-Glutamate + H+  (cytosol)
   Genes: WP_066548224.1 or WP_066547676.1

21. 5-Phospho-D-ribosylamine:glycine ligase (ADP-forming) (rxn02895_c0), EC 6.3.4.13
   ATP + Glycine + 5-Phosphoribosylamine -> ADP + Phosphate + H+ + GAR  (cytosol)
   Genes: WP_066549824.1

22. 10-Formyltetrahydrofolate:5'-phosphoribosylglycinamide formyltransferase (rxn03004_c0), EC 2.1.2.2
   10-Formyltetrahydrofolate + GAR <-> H+ + Tetrahydrofolate + N-Formyl-GAR  (cytosol)
   Genes: WP_066549827.1

23. 10-Formyltetrahydrofolate:5'-phosphoribosyl-5-amino-4-imidazolecarboxamide formyltransferase (rxn03137_c0), EC 2.1.2.3
   10-Formyltetrahydrofolate + AICAR <-> Tetrahydrofolate + FAICAR  (cytosol)
   Genes: WP_066547986.1

24. IMP 1,2-hydrolase (decyclizing) (rxn00832_c0), EC 2.1.2.3, 3.5.4.10
   H2O + IMP <-> FAICAR  (cytosol)
   Genes: WP_066547984.1

25. 5'-Phosphoribosylformylglycinamide:L-glutamine amido-ligase (ADP-forming) (rxn03084_c0), EC 6.3.5.3
   H2O + ATP + L-Glutamine + N-Formyl-GAR -> ADP + Phosphate + L-Glutamate + H+ + 5'-Phosphoribosylformylglycinamidine  (cytosol)
   Genes: WP_066547585.1 and WP_066547585.1

26. 2-(Formamido)-N1-(5-phosphoribosyl)acetamidine cyclo-ligase (ADP-forming) (rxn02937_c0), EC 6.3.3.1
   5'-Phosphoribosylformylglycinamidine + ATP -> AIR + ADP + Phosphate + H+  (cytosol)
   Genes: WP_066550953.1

27. XMP:pyrophosphate phosphoribosyltransferase (rxn01544_c0), EC 2.4.2.22, 2.4.2.8
   PRPP + XAN -> PPi + H+ + XMP  (cytosol)
   Genes: WP_066550462.1

28. Xanthosine 5'-phosphate phosphohydrolase (rxn01961_c0), EC 3.1.3.5
   H2O + XMP -> Phosphate + Xanthosine  (cytosol)
   Genes: WP_066543468.1 or WP_066550498.1

29. Xanthosine:orthophosphate ribosyltransferase (rxn01649_c0), EC 2.4.2.-, 2.4.2.1
   Phosphate + Xanthosine <-> XAN + Ribose 1-phosphate  (cytosol)
   Genes: WP_066548591.1 or WP_066544952.1

30. inosine:phosphate alpha-D-ribosyltransferase (rxn01358_c0), EC 2.4.2.1, 2.4.2.15
   Phosphate + Inosine <-> Ribose 1-phosphate + HYXN  (cytosol)
   Genes: WP_066548591.1 or WP_066544952.1

31. Deoxyinosine:orthophosphate ribosyltransferase (rxn01985_c0), EC 2.4.2.1, 2.4.2.4
   Deoxyinosine + Phosphate <-> HYXN + deoxyribose-1-phosphate  (cytosol)
   Genes: WP_066548591.1 or WP_066544952.1

32. Deoxyadenosine:orthophosphate ribosyltransferase (rxn01859_c0), EC 2.4.2.1
   Deoxyadenosine + Phosphate <-> Adenine + deoxyribose-1-phosphate  (cytosol)
   Genes: WP_066548591.1 or WP_066544952.1

33. Adenine aminohydrolase (rxn00926_c0), EC 3.5.4.2
   H2O + H+ + Adenine -> NH3 + HYXN  (cytosol)
   Genes: WP_066549427.1 or WP_066545257.1

34. Adenosine:phosphate alpha-D-ribosyltransferase (rxn01138_c0), EC 2.4.2.1
   Phosphate + Adenosine <-> Adenine + Ribose 1-phosphate  (cytosol)
   Genes: WP_066548591.1 or WP_066544952.1

35. IMP:NAD+ oxidoreductase (rxn00834_c0), EC 1.1.1.205
   H2O + NAD + IMP <-> NADH + H+ + XMP  (cytosol)
   Genes: WP_066543650.1

36. Inosine 5'-monophosphate phosphohydrolase (rxn00831_c0), EC 3.1.3.5, 3.1.3.99
   H2O + IMP -> Phosphate + Inosine  (cytosol)
   Genes: WP_066543468.1 or WP_066550498.1

37. guanosine-3',5'-bis(diphosphate) 3'-diphosphohydrolase (rxn00242_c0), EC 3.1.7.2
   Guanosine 3',5'-bis(diphosphate) + H2O -> GDP + PPi  (cytosol)
   Genes: WP_066550535.1 or WP_066544999.1

38. Inosine 5'-triphosphate pyrophosphohydrolase (rxn00514_c0), EC 3.6.1.-, 3.6.1.19, 3.6.1.8
   ITP + H2O -> PPi + 2 H+ + IMP  (cytosol)
   Genes: WP_066544542.1

39. ATP:AMP phosphotransferase (rxn00097_c0), EC 2.7.4.3
   ATP + AMP + H+ <-> 2 ADP  (cytosol)
   Genes: WP_066550048.1

40. 2'-Deoxyguanosine 5'-monophosphate phosphohydrolase (rxn01445_c0), EC 3.1.3.5
   dGMP + H2O -> Deoxyguanosine + Phosphate  (cytosol)
   Genes: WP_066543468.1 or WP_066550498.1

41. 2'-Deoxyguanosine 5'-triphosphate:oxydized-thioredoxin 2'-oxidoreductase (rxn05234_c0), EC 1.17.4.2
   GTP + trdrd -> H2O + dGTP + trdox  (cytosol)
   Genes: WP_066545337.1 or WP_066543607.1 or WP_066543619.1

42. dGTP:pyruvate 2-O-phosphotransferase (rxn01354_c0), EC 2.7.1.40
   dGTP + Pyruvate <-> dGDP + Phosphoenolpyruvate + H+  (cytosol)
   Genes: WP_066544509.1

43. dATP:pyruvate 2-O-phosphotransferase (rxn00840_c0), EC 2.7.1.40
   Pyruvate + dATP <-> Phosphoenolpyruvate + H+ + dADP  (cytosol)
   Genes: WP_066544509.1

44. ATP:dAMP phosphotransferase (rxn01127_c0), EC 2.7.4.11, 2.7.4.3
   dAMP + ATP + H+ <-> ADP + dADP  (cytosol)
   Genes: WP_066550048.1

45. ATP:(d)GMP phosphotransferase (rxn01509_c0), EC 2.7.4.12, 2.7.4.8
   ATP + H+ + dGMP <-> ADP + dGDP  (cytosol)
   Genes: WP_066548775.1

46. Adenosine 5'-monophosphate phosphohydrolase (rxn00132_c0), EC 3.1.3.5
   H2O + AMP -> Adenosine + Phosphate  (cytosol)
   Genes: WP_066543468.1

47. P1,P4-bis(5'-adenosyl)-tetraphosphate adenylohydrolase (rxn00133_c0), EC 3.6.1.17, 3.6.1.61
   AppppA + H2O <-> ATP + AMP + H+  (cytosol)
   Genes: WP_066544480.1

48. 5-carboxyamino-1-(5-phospho-D-ribosyl)imidazole carboxymutase (rxn05115_c0), EC 5.4.99.18
   5-phosphoribosyl-5-carboxyaminoimidazole <-> 5'-Phosphoribosyl-4-carboxy-5-aminoimidazole  (cytosol)
   Genes: WP_066549830.1

49. 1-(5-Phosphoribosyl)-5-amino-4-carboxyimidazole:L-aspartate ligase (ADP-forming) (rxn03147_c0), EC 6.3.2.6
   5'-Phosphoribosyl-4-carboxy-5-aminoimidazole + ATP + L-Aspartate -> SAICAR + ADP + Phosphate + H+  (cytosol)
   Genes: WP_066548044.1

50. ADPribose ribophosphohydrolase (rxn00775_c0), EC 3.6.1.-, 3.6.1.13, 3.6.1.21
   ADPribose + H2O -> AMP + 2 H+ + ribose-5-phosphate  (cytosol)
   Genes: WP_167544891.1 or WP_066544507.1

51. 2'-Deoxyadenosine 5'-diphosphate:oxidized-thioredoxin 2'-oxidoreductase (rxn05231_c0), EC 1.17.4.1
   ADP + trdrd -> H2O + dADP + trdox  (cytosol)
   Genes: WP_066543542.1 or WP_242962918.1

52. GTP:pyruvate 2-O-phosphotransferase (rxn00304_c0), EC 2.7.1.40
   Pyruvate + GTP -> GDP + Phosphoenolpyruvate + H+  (cytosol)
   Genes: WP_066544509.1

53. ATP:GTP 3'-diphosphotransferase (rxn00303_c0), EC 2.7.6.5
   ATP + GTP -> Guanosine 5'-triphosphate,3'-diphosphate + AMP + 2 H+  (cytosol)
   Genes: WP_081422839.1 or WP_066546026.1 or WP_066546921.1 or WP_066544897.1 or WP_066550535.1 or WP_066544999.1

54. 2',3'-Cyclic AMP 3'-nucleotidohydrolase (rxn02521_c0), EC 3.1.4.16
   2',3'-Cyclic AMP + H2O -> 3'-AMP + H+  (cytosol)
   Genes: WP_066549421.1

55. 2',3'-Cyclic GMP 3'-nucleotidohydrolase (rxn03483_c0), EC 3.1.4.16
   2',3'-Cyclic GMP + H2O -> Gp + H+  (cytosol)
   Genes: WP_066549421.1

56. GTP phosphohydrolase (vesicle-releasing) (rxn00241_c0), EC 3.6.1.15, 3.6.1.5, 3.6.5.1
   H2O + GTP -> Phosphate + GDP + H+  (cytosol)
   Genes: WP_066547946.1

57. 2'-Deoxyadenosine 5'-monophosphate phosphohydrolase (rxn01507_c0), EC 3.1.3.5
   H2O + dAMP -> Phosphate + Deoxyadenosine  (cytosol)
   Genes: WP_066543468.1 or WP_066550498.1

58. 2'-Deoxyguanosine 5'-diphosphate:oxidized-thioredoxin 2'-oxidoreductase (rxn05233_c0), EC 1.17.4.1
   GDP + trdrd -> H2O + dGDP + trdox  (cytosol)
   Genes: WP_066543542.1 or WP_242962918.1 or WP_066545927.1

59. ATP:carbamate phosphotransferase (rxn00114_c0), EC 2.7.2.2
   ATP + CO2 + NH3 <-> ADP + 2 H+ + Carbamoylphosphate  (cytosol)
   Genes: WP_066546437.1

60. 2'-Deoxyinosine-5'-triphosphate pyrophosphohydrolase (rxn02518_c0), EC 3.6.1.-, 3.6.1.19
   dITP + H2O -> dIMP + PPi + 2 H+  (cytosol)
   Genes: WP_066544542.1

61. 2'-Deoxyadenosine 5'-triphosphate:oxydized-thioredoxin 2'-oxidoreductase (rxn05232_c0), EC 1.17.4.2
   ATP + trdrd -> H2O + dATP + trdox  (cytosol)
   Genes: WP_066545337.1 or WP_066543607.1 or WP_066543619.1

62. rxn04457 (rxn04457_c0)
   5-Hydroxy-2-oxo-4-ureido-2,5-dihydro-1H-imidazole-5-carboxylate -> (R)-Allantoin + CO2  (cytosol)

63. ATP:GDP phosphotransferase (rxn00237_c0), EC 2.7.4.6
   ATP + GDP -> ADP + GTP  (cytosol)

Genes: WP_066545123.1, WP_066548591.1, WP_066544952.1, WP_066548204.1, WP_066545009.1, WP_066547142.1, WP_066548378.1, WP_066547863.1, WP_066547877.1, WP_066548376.1, WP_066547874.1, WP_066544542.1, WP_066550535.1, WP_066544999.1, WP_066550048.1, WP_066549427.1, WP_066545257.1, WP_066543468.1, WP_066550498.1, WP_066544509.1, WP_066543971.1, WP_066546037.1, WP_066545337.1, WP_066543607.1, WP_066543619.1, WP_066545200.1, WP_242963003.1, WP_066548224.1, WP_066547676.1, WP_066550763.1, WP_066548775.1, WP_066544480.1, WP_066548044.1, WP_066550462.1, WP_066547984.1, WP_066549830.1, WP_167544891.1, WP_066544507.1, WP_066549824.1, WP_066543542.1, WP_242962918.1, WP_081422839.1, WP_066546026.1, WP_066546921.1, WP_066544897.1, WP_066550953.1, WP_066547986.1, WP_066549421.1, WP_066543650.1, WP_066547946.1, WP_066547585.1, WP_066545927.1, WP_066546437.1, WP_066543191.1, WP_066544817.1, WP_066549827.1, WP_066543108.1